Nucleotide Salvage Pathway in an organism or community that the file does not name
Subsystem of Mergem of iABA974 (mergem v1.1.0) (AzizBenA/iABA974_SoF1_GEM), a genome-scale metabolic model of an organism or community that the file does not name. It holds 82 reactions and 53 genes.
The model file names no subsystems; reactions are grouped by the subsystem or pathway that their identifiers have in BiGG, VMH, KEGG or MetaCyc, so a group may be only a fragment of its pathway.

1. Adenylate kinase (ADK1), EC 2.7.4.3
   AMP + ATP <-> 2 ADP  (cytosol)
   Genes: AAFOLC_13950

2. Adentylate kinase (GTP) (ADK3), EC 2.7.4.10, 2.7.4.4
   AMP + GTP <-> ADP + GDP  (cytosol)
   Genes: AAFOLC_13950

3. Adenylate cyclase (ADNCYC), EC 4.6.1.1
   ATP -> CAMP + Diphosphate  (cytosol)
   Genes: AAFOLC_03395

4. 3',5'-cyclic-nucleotide phosphodiesterase (PDE1), EC 3.1.4.17, 3.1.4.53
   CAMP + H2O -> AMP + H+  (cytosol)
   Genes: AAFOLC_13450 or AAFOLC_16165

5. ADPribose diphosphatase (ADPRDP), EC 3.6.1.13
   ADPribose + H2O -> AMP + 2 H+ + Alpha-D-Ribose 5-phosphate  (cytosol)
   Genes: AAFOLC_03560

6. Adenine phosphoribosyltransferase (ADPT), EC 2.4.2.7, 2.4.2.8
   Adenine + 5-Phospho-alpha-D-ribose 1-diphosphate -> AMP + Diphosphate  (cytosol)
   Genes: AAFOLC_06475

7. ATP amine hydrolysis (spontaneous) (ATPHs), EC 3.5.4.17, 3.5.4.18
   ATP + H2O + H+ -> ITP + Ammonium  (cytosol)
   Genes: none (spontaneous)

8. Adentylate kinase (ITP) (ADK4)
   AMP + ITP <-> ADP + IDP  (cytosol)
   Genes: AAFOLC_13950

9. Nucleoside triphosphate pyrophosphorylase (itp) (NTPP9), EC 3.6.1.-, 3.6.1.8, 3.6.1.9
   H2O + ITP -> H+ + IMP + Diphosphate  (cytosol)
   Genes: AAFOLC_19445

10. Cytosine deaminase (CSND), EC 3.5.4.1
   Cytosine + H2O + H+ -> Ammonium + Uracil  (cytosol)
   Genes: AAFOLC_06610 or AAFOLC_11035

11. Cytidylate kinase (CMP) (CYTK1), EC 2.7.4.14, 2.7.4.25
   ATP + CMP <-> ADP + CDP  (cytosol)
   Genes: AAFOLC_19255

12. Nucleoside-diphosphate kinase (ATP:CDP) (NDPK3), EC 2.7.4.6
   ATP + CDP <-> ADP + CTP  (cytosol)
   Genes: AAFOLC_01350 or AAFOLC_13950

13. Nucleoside-triphosphatase (CTP) (NTP5), EC 3.6.1.15, 3.6.1.5
   CTP + H2O -> CDP + H+ + Phosphate  (cytosol)
   Genes: AAFOLC_19450

14. Ribonucleoside-diphosphate reductase (CDP) (RNDR3), EC 1.17.4.1
   CDP + Reduced thioredoxin -> DCDP + H2O + Oxidized thioredoxin  (cytosol)
   Genes: AAFOLC_05110 or AAFOLC_06860 or AAFOLC_17425 or AAFOLC_18240

15. Cytidylate kinase (dCMP) (CYTK2), EC 2.7.4.13, 2.7.4.14, 2.7.4.25
   ATP + DCMP <-> ADP + DCDP  (cytosol)
   Genes: AAFOLC_19255

16. Nucleoside-diphosphate kinase (ATP:dCDP) (NDPK7), EC 2.7.4.6
   ATP + DCDP <-> ADP + DCTP  (cytosol)
   Genes: AAFOLC_01350 or AAFOLC_13950

17. Nucleoside triphosphate pyrophosphorylase (dctp) (NTPP3), EC 3.6.1.12, 3.6.1.65, 3.6.1.9
   DCTP + H2O -> DCMP + H+ + Diphosphate  (cytosol)
   Genes: AAFOLC_14895

18. 5'-nucleotidase (dCMP) (NTD3), EC 3.1.3.5, 3.1.3.89
   DCMP + H2O -> Deoxycytidine + Phosphate  (cytosol)
   Genes: AAFOLC_07175

19. Ribonucleoside-diphosphate reductase (CDP) (glutaredoxin) (RNDR3b)
   CDP + Glutaredoxin (reduced) -> DCDP + Glutaredoxin (oxidized) + H2O  (cytosol)
   Genes: AAFOLC_14475

20. Nucleoside triphosphate pyrophosphorylase (ctp) (NTPP4), EC 3.6.1.65, 3.6.1.8, 3.6.1.9
   CTP + H2O -> CMP + H+ + Diphosphate  (cytosol)
   Genes: AAFOLC_14895

21. Ribonucleoside-triphosphate reductase (CTP) (flavodoxin) (RNTR3c)
   CTP + Flavodoxin (reduced) - obsolete -> DCTP + Flavodoxin (oxidized) - obsolete + H2O  (cytosol)
   Genes: AAFOLC_09730

22. Diguanylate cyclase (DGUNC)
   2 GTP -> Cyclic diguanosine monophosphate + 2 Diphosphate  (cytosol)
   Genes: AAFOLC_02905 or AAFOLC_03405 or AAFOLC_05800 or AAFOLC_06095 or AAFOLC_07285 or AAFOLC_10110 or AAFOLC_10945 or AAFOLC_13510 or AAFOLC_16165 or AAFOLC_17315 or AAFOLC_18215 or AAFOLC_21900

23. GTP amine hydrolysis (spontaneous) (GTPHs)
   GTP + H2O + H+ -> Ammonium + XTP  (cytosol)
   Genes: none (spontaneous)

24. Nucleoside triphosphate pyrophosphorylase (xtp) (NTPP11), EC 3.6.1.-, 3.6.1.66
   H2O + XTP -> H+ + Diphosphate + Xanthosine 5'-phosphate  (cytosol)
   Genes: AAFOLC_19445

25. 5'-nucleotidase (XMP) (NTD10), EC 3.1.3.5
   H2O + Xanthosine 5'-phosphate -> Phosphate + Xanthosine  (cytosol)
   Genes: AAFOLC_07175

26. Xanthosine hydrolase (XTSNH), EC 3.2.2.1
   H2O + Xanthosine -> D-Ribose + Xanthine  (cytosol)

27. Xanthine dehydrogenase (XAND), EC 1.17.1.4
   H2O + NAD+ + Xanthine -> H+ + NADH + Urate  (cytosol)
   Genes: AAFOLC_09060 or AAFOLC_10410 or AAFOLC_18065 or AAFOLC_19775

28. Guanylate cyclase (GUACYC), EC 4.6.1.1, 4.6.1.2
   GTP -> 3',5'-Cyclic GMP + Diphosphate  (cytosol)
   Genes: AAFOLC_00055 or AAFOLC_03395 or AAFOLC_18215 or AAFOLC_20575 or AAFOLC_21900

29. 3',5'-cyclic-nucleotide phosphodiesterase (PDE4), EC 3.1.4.17, 3.1.4.35
   3',5'-Cyclic GMP + H2O -> GMP + H+  (cytosol)
   Genes: AAFOLC_07590 or AAFOLC_13450 or AAFOLC_14155

30. Guanylate kinase (GMP:ATP) (GK1), EC 2.7.4.8
   ATP + GMP <-> ADP + GDP  (cytosol)
   Genes: AAFOLC_04925

31. 5'-nucleotidase (GMP) (NTD9), EC 3.1.3.5
   GMP + H2O -> Guanosine + Phosphate  (cytosol)
   Genes: AAFOLC_07175

32. Guanosine kinase (GSNK), EC 2.7.1.73
   ATP + Guanosine -> ADP + GMP + H+  (cytosol)

33. Guanine phosphoribosyltransferase (GUAPRT), EC 2.4.2.22, 2.4.2.7, 2.4.2.8
   Guanine + 5-Phospho-alpha-D-ribose 1-diphosphate -> GMP + Diphosphate  (cytosol)
   Genes: AAFOLC_03905

34. Linear diguanylate phosphodiesterase (LDGUNPD)
   5-Phosphoguanylyl(3->5)guanosine + H2O -> 2 GMP + H+  (cytosol)

35. Nucleoside-diphosphate kinase (ATP:GDP) (NDPK1), EC 2.7.4.6
   ATP + GDP <-> ADP + GTP  (cytosol)
   Genes: AAFOLC_01350 or AAFOLC_13950

36. Nucleoside-diphosphate kinase (ATP:UDP) (NDPK2), EC 2.7.4.6
   ATP + UDP <-> ADP + UTP  (cytosol)
   Genes: AAFOLC_01350 or AAFOLC_13950

37. Nucleoside triphosphate pyrophosphorylase (utp) (NTPP8), EC 3.6.1.8, 3.6.1.9
   H2O + UTP -> H+ + Diphosphate + UMP  (cytosol)
   Genes: AAFOLC_09865 or AAFOLC_14895

38. 5'-nucleotidase (UMP) (NTD2), EC 3.1.3.5
   H2O + UMP -> Phosphate + Uridine  (cytosol)
   Genes: AAFOLC_07175

39. UMP kinase (UMPK), EC 2.7.4.14, 2.7.4.22, 2.7.4.4
   ATP + UMP <-> ADP + UDP  (cytosol)
   Genes: AAFOLC_15805 or AAFOLC_19255

40. Ribonucleoside-triphosphate reductase (UTP) (flavodoxin) (RNTR4c)
   Flavodoxin (reduced) - obsolete + UTP -> DUTP + Flavodoxin (oxidized) - obsolete + H2O  (cytosol)
   Genes: AAFOLC_09730

41. DUTP diphosphatase (DUTPDP), EC 3.6.1.-, 3.6.1.23, 3.6.1.9
   DUTP + H2O -> DUMP + H+ + Diphosphate  (cytosol)
   Genes: AAFOLC_21325

42. 5'-nucleotidase (dUMP) (NTD1), EC 3.1.3.5, 3.1.3.89
   DUMP + H2O -> Deoxyuridine + Phosphate  (cytosol)
   Genes: AAFOLC_07175

43. Thymidylate synthase (TMDS), EC 2.1.1.45
   DUMP + 5,10-Methylenetetrahydrofolate -> 7,8-Dihydrofolate + DTMP  (cytosol)
   Genes: AAFOLC_13715

44. DTMP kinase (DTMPK), EC 2.7.4.12, 2.7.4.13, 2.7.4.9
   ATP + DTMP <-> ADP + DTDP  (cytosol)
   Genes: AAFOLC_15380

45. Nucleoside-diphosphate kinase (ATP:dTDP) (NDPK4), EC 2.7.4.6
   ATP + DTDP <-> ADP + DTTP  (cytosol)
   Genes: AAFOLC_01350 or AAFOLC_13950

46. Nucleoside triphosphate pyrophosphorylase (dttp) (NTPP7), EC 3.6.1.19, 3.6.1.9
   DTTP + H2O -> DTMP + H+ + Diphosphate  (cytosol)
   Genes: AAFOLC_09865 or AAFOLC_14895

47. 5'-nucleotidase (dTMP) (NTD5), EC 3.1.3.35, 3.1.3.5, 3.1.3.89
   DTMP + H2O -> Phosphate + Thymidine  (cytosol)
   Genes: AAFOLC_07175

48. Thymidine kinase (ATP:thymidine) (TMDK1), EC 2.7.1.145, 2.7.1.21
   ATP + Thymidine -> ADP + DTMP + H+  (cytosol)

49. Uridylate kinase (dUMP) (URIDK2r), EC 2.7.4.13, 2.7.4.4, 2.7.4.9
   ATP + DUMP <-> ADP + DUDP  (cytosol)
   Genes: AAFOLC_15805 or AAFOLC_19255

50. Nucleoside-diphosphate kinase (ATP:dUDP) (NDPK6), EC 2.7.4.6
   ATP + DUDP <-> ADP + DUTP  (cytosol)
   Genes: AAFOLC_01350 or AAFOLC_13950

51. Nicotinate-nucleotide adenylyltransferase (NNATr), EC 2.7.7.1, 2.7.7.18
   ATP + H+ + Nicotinate D-ribonucleotide <-> Deamino-NAD+ + Diphosphate  (cytosol)

52. 5'-nucleotidase (CMP) (NTD4), EC 3.1.3.5, 3.1.3.91
   CMP + H2O -> Cytidine + Phosphate  (cytosol)
   Genes: AAFOLC_07175

53. 5'-nucleotidase (AMP) (NTD7), EC 3.1.3.5
   AMP + H2O -> Adenosine + Phosphate  (cytosol)
   Genes: AAFOLC_07175

54. Adenosine deaminase (ADA), EC 3.5.4.4
   Adenosine + H2O + H+ -> Inosine + Ammonium  (cytosol)
   Genes: AAFOLC_06610

55. Inosine hydrolase (INSH), EC 3.2.2.1, 3.2.2.2, 3.2.2.8
   H2O + Inosine -> Hypoxanthine + D-Ribose  (cytosol)

56. Hypoxanthine dehydrogenase (HXAND), EC 1.17.1.4
   H2O + Hypoxanthine + NAD+ -> H+ + NADH + Xanthine  (cytosol)
   Genes: AAFOLC_09060 or AAFOLC_18065 or AAFOLC_19775

57. Hypoxanthine phosphoribosyltransferase (Hypoxanthine) (HXPRT), EC 2.4.2.8
   Hypoxanthine + 5-Phospho-alpha-D-ribose 1-diphosphate -> IMP + Diphosphate  (cytosol)
   Genes: AAFOLC_03905

58. Purine-nucleoside phosphorylase (Deoxyinosine) (PUNP6), EC 2.4.2.1, 2.4.2.4
   Deoxyinosine + Phosphate <-> 2-Deoxy-D-ribose 1-phosphate + Hypoxanthine  (cytosol)

59. Adenosine kinase (ADNK1), EC 2.7.1.20, 2.7.1.74
   Adenosine + ATP -> ADP + AMP + H+  (cytosol)
   Genes: AAFOLC_13950

60. Nucleoside-triphosphatase (GTP) (NTP3), EC 3.6.1.15, 3.6.1.5, 3.6.5.1, 3.6.5.2, 3.6.5.3, 3.6.5.4, 3.6.5.5, 3.6.5.6
   GTP + H2O -> GDP + H+ + Phosphate  (cytosol)
   Genes: AAFOLC_02555 or AAFOLC_08995 or AAFOLC_10990 or AAFOLC_13830 or AAFOLC_15030 or (AAFOLC_13830 and AAFOLC_13835 and AAFOLC_19445)

61. Nucleoside triphosphate pyrophosphorylase (gtp) (NTPP2), EC 3.6.1.-, 3.6.1.8, 3.6.1.9
   GTP + H2O -> GMP + H+ + Diphosphate  (cytosol)
   Genes: AAFOLC_14895

62. Nucleoside triphosphate pyrophosphorylase (atp) (NTPP6), EC 3.6.1.8, 3.6.1.9
   ATP + H2O -> AMP + H+ + Diphosphate  (cytosol)
   Genes: AAFOLC_14895

63. Ribonucleoside-diphosphate reductase (ADP) (RNDR1), EC 1.17.4.1
   ADP + Reduced thioredoxin -> DADP + H2O + Oxidized thioredoxin  (cytosol)
   Genes: AAFOLC_05110 or AAFOLC_06860 or AAFOLC_17425 or AAFOLC_18240

64. Deoxyadenylate kinase (DADK), EC 2.7.4.11, 2.7.4.13, 2.7.4.3
   ATP + DAMP <-> ADP + DADP  (cytosol)
   Genes: AAFOLC_13950

65. Nucleoside-diphosphate kinase (ATP:dADP) (NDPK8), EC 2.7.4.6
   ATP + DADP <-> ADP + DATP  (cytosol)
   Genes: AAFOLC_01350 or AAFOLC_13950

66. DATP amine hydrolysis (spontaneous) (DATPHs)
   DATP + H2O + H+ -> DITP(4-) + Ammonium  (cytosol)
   Genes: none (spontaneous)

67. Nucleoside triphosphate pyrophosphorylase (ditp) (NTPP10), EC 3.6.1.-, 3.6.1.66
   DITP(4-) + H2O -> DIMP C10H12N4O7P + H+ + Diphosphate  (cytosol)
   Genes: AAFOLC_19445

68. 5'-nucleotidase (dIMP) (NTD12), EC 3.1.3.5, 3.1.3.31
   DIMP C10H12N4O7P + H2O -> Deoxyinosine + Phosphate  (cytosol)

69. Nucleoside triphosphate pyrophosphorylase (datp) (NTPP5), EC 3.6.1.19, 3.6.1.9
   DATP + H2O -> DAMP + H+ + Diphosphate  (cytosol)
   Genes: AAFOLC_14895

70. 5'-nucleotidase (dAMP) (NTD6), EC 3.1.3.5, 3.1.3.89
   DAMP + H2O -> Deoxyadenosine + Phosphate  (cytosol)
   Genes: AAFOLC_07175

71. Ribonucleoside-diphosphate reductase (ADP) (glutaredoxin) (RNDR1b)
   ADP + Glutaredoxin (reduced) -> DADP + Glutaredoxin (oxidized) + H2O  (cytosol)
   Genes: AAFOLC_14475

72. Ribonucleoside-diphosphate reductase (GDP) (RNDR2), EC 1.17.4.1
   GDP + Reduced thioredoxin -> DGDP + H2O + Oxidized thioredoxin  (cytosol)
   Genes: AAFOLC_05110 or AAFOLC_06860 or AAFOLC_17425 or AAFOLC_18240

73. Deoxyguanylate kinase (dGMP:ATP) (DGK1), EC 2.7.4.12, 2.7.4.13, 2.7.4.8
   ATP + DGMP <-> ADP + DGDP  (cytosol)
   Genes: AAFOLC_04925

74. Nucleoside-diphosphate kinase (ATP:dGDP) (NDPK5), EC 2.7.4.6
   ATP + DGDP <-> ADP + DGTP  (cytosol)
   Genes: AAFOLC_01350 or AAFOLC_13950

75. Nucleoside triphosphate pyrophosphorylase (dgtp) (NTPP1), EC 3.6.1.-, 3.6.1.19, 3.6.1.9
   DGTP + H2O -> DGMP + H+ + Diphosphate  (cytosol)
   Genes: AAFOLC_14895

76. 5'-nucleotidase (dGMP) (NTD8), EC 3.1.3.5, 3.1.3.89
   DGMP + H2O -> Deoxyguanosine + Phosphate  (cytosol)
   Genes: AAFOLC_07175

77. Nucleoside triphosphate tripolyhydrolase (NTPTP1), EC 3.1.5.1
   DGTP + H2O -> Deoxyguanosine + Inorganic triphosphate  (cytosol)
   Genes: AAFOLC_14230

78. Ribonucleoside-diphosphate reductase (GDP) (glutaredoxin) (RNDR2b)
   GDP + Glutaredoxin (reduced) -> DGDP + Glutaredoxin (oxidized) + H2O  (cytosol)
   Genes: AAFOLC_14475

79. Ribonucleoside-diphosphate reductase (UDP) (RNDR4), EC 1.17.4.1
   Reduced thioredoxin + UDP -> DUDP + H2O + Oxidized thioredoxin  (cytosol)
   Genes: AAFOLC_05110 or AAFOLC_06860 or AAFOLC_17425 or AAFOLC_18240

80. Ribonucleoside-diphosphate reductase (UDP) (glutaredoxin) (RNDR4b)
   Glutaredoxin (reduced) + UDP -> DUDP + Glutaredoxin (oxidized) + H2O  (cytosol)
   Genes: AAFOLC_14475

81. Ribonucleoside-triphosphate reductase (ATP) (flavodoxin) (RNTR1c)
   ATP + Flavodoxin (reduced) - obsolete -> DATP + Flavodoxin (oxidized) - obsolete + H2O  (cytosol)
   Genes: AAFOLC_09730

82. Ribonucleoside-triphosphate reductase (GTP) (flavodoxin) (RNTR2c)
   Flavodoxin (reduced) - obsolete + GTP -> DGTP + Flavodoxin (oxidized) - obsolete + H2O  (cytosol)
   Genes: AAFOLC_09730